AGORA2 Escherichia coli KTE122: Heme synthesis
Organism: Escherichia coli KTE122
9 reactions and 12 genes.

1. Ferrochelatase, Cytosol (FCLTc)
   Fe2+ + Protoporphyrin -> 2 proton + Protoheme  (cytosol)
   Genes: WIK_RS18060

2. Heme O synthase (HEMEOS), EC 2.5.1.-
   Farnesyl diphosphate + Water + Protoheme -> Heme O + Diphosphate  (cytosol)
   Genes: WIK_RS18290

3. glutamate-1-semialdehyde aminotransferase (G1SAT), EC 5.4.3.8
   L-Glutamate 1-semialdehyde <-> 5-Amino-4-oxopentanoate  (cytosol)
   Genes: WIK_RS08975

4. Porphobilinogen Synthase (PPBNGS), EC 4.2.1.24
   2 5-Amino-4-oxopentanoate -> 2 Water + proton + Porphobilinogen  (cytosol)
   Genes: WIK_RS18770 or WP_000444015.1

5. Hydroxymethylbilane Synthase (HMBS), EC 2.5.1.61, 4.3.1.8
   Water + 4 Porphobilinogen -> Hydroxymethylbilane + 4 Ammonium  (cytosol)
   Genes: WIK_RS22755

6. Uroporphyrinogen-Iii Synthase (UPP3S), EC 4.2.1.75
   Hydroxymethylbilane -> Water + Uroporphyrinogen III  (cytosol)
   Genes: (WP_000026054.1 or WIK_RS22760) or (WP_001275859.1 or WIK_RS18925)

7. Uroporphyrinogen Decarboxylase (Uroporphyrinogen Iii) (UPPDC1), EC 4.1.1.37
   4 proton + Uroporphyrinogen III -> 4 Carbon dioxide + Coproporphyrinogen III  (cytosol)
   Genes: WIK_RS21820

8. Coproporphyrinogen Oxidase (O2 Required) (CPPPGO), EC 1.3.3.3
   Coproporphyrinogen III + 2 proton + O2 -> 2 Carbon dioxide + 2 Water + Protoporphyrinogen IX  (cytosol)
   Genes: WIK_RS06290

9. uroporphyrinogen decarboxylase (uroporphyrinogen I) (UPPDC2b), EC 4.1.1.37
   UroporphyrinogenI + 4 proton -> 4 Carbon dioxide + Coproporphyrinogen I  (cytosol)
   Genes: WIK_RS21820